# Cardiolipin Biosynthesis CL(i-12:0/16:0/17:0/25:0) (SMP0314948)

Organism: Mus musculus
Category: Metabolite Pathway / Metabolic

## Description
Cardiolipin (CL) is an important component of the inner mitochondrial membrane where it constitutes about 20% of the total lipid composition. It is essential for the optimal function of numerous enzymes that are involved in mitochondrial energy metabolism (Wikipedia). Cardiolipin biosynthesis occurs mainly in the mitochondria, but there also exists an alternative synthesis route for CDP-diacylglycerol that takes place in the endoplasmic reticulum. This second route may supplement this pathway. All membrane-localized enzymes are coloured dark green in the image. First, dihydroxyacetone phosphate (or glycerone phosphate) from glycolysis is used by the cytosolic enzyme glycerol-3-phosphate dehydrogenase [NAD(+)] to synthesize sn-glycerol 3-phosphate. Second, the mitochondrial outer membrane enzyme glycerol-3-phosphate acyltransferase esterifies an acyl-group to the sn-1 position of sn-glycerol 3-phosphate to form 1-acyl-sn-glycerol 3-phosphate (lysophosphatidic acid or LPA). Third, the enzyme 1-acyl-sn-glycerol-3-phosphate acyltransferase converts LPA into phosphatidic acid (PA or 1,2-diacyl-sn-glycerol 3-phosphate) by esterifying an acyl-group to the sn-2 position of the glycerol backbone. PA is then transferred to the inner mitochondrial membrane to continue cardiolipin synthesis. Fourth, magnesium-dependent phosphatidate cytidylyltransferase catalyzes the conversion of PA into CDP-diacylglycerol. Fifth, CDP-diacylglycerol--glycerol-3-phosphate 3-phosphatidyltransferase synthesizes phosphatidylglycerophosphate (PGP). Sixth, phosphatidylglycerophosphatase and protein-tyrosine phosphatase dephosphorylates PGP to form phosphatidylglycerol (PG). Last, cardiolipin synthase catalyzes the synthesis of cardiolipin by transferring a phosphatidyl group from a second CDP-diacylglycerol to PG. It requires a divalent metal cation cofactor.

## Reactions among these elements
1. Dihydroxyacetone phosphate + NADH => Glycerol 3-phosphate + NAD; catalyst: Glycerol-3-phosphate dehydrogenase [NAD(+)], cytoplasmic (Gpd1)
2. Isododecanoyl-CoA + Glycerol 3-phosphate => Coenzyme A + LysoPA(i-12:0/0:0); catalyst: Glycerol-3-phosphate acyltransferase

## Proteins
Glycerol-3-phosphate dehydrogenase [NAD(+)], cytoplasmic (Gpd1, P13707); Glycerol-3-phosphate dehydrogenase [NAD(+)], cytoplasmic (Gpd1, Q5DTS5); 1-Acyl-sn-glycerol-3-phosphate acyltransferase epsilon (Agpat5, Q9D1E8); 1-acyl-sn-glycerol-3-phosphate acyltransferase epsilon (Agpat5, Q8CGN6); Phosphatidate cytidylyltransferase 2 (Cds2, Q99L43); Phosphatidate cytidylyltransferase 2 (Cds2, Q6NSU1); CDP-diacylglycerol--glycerol-3-phosphate 3-phosphatidyltransferase, mitochondrial (Pgs1, Q8BHF7); CDP-diacylglycerol--glycerol-3-phosphate 3-phosphatidyltransferase, mitochondrial (Pgs1, Q8R4R7); Phosphatidylglycerophosphatase and protein-tyrosine phosphatase 1 (Ptpmt1, Q66GT5); Phosphatidylglycerophosphatase and protein-tyrosine phosphatase 1 (Ptpmt1, Q9D622); Glycerol-3-phosphate acyltransferase; Cardiolipin synthase

## Genes in the diagram
Gpam, Crls1

## Metabolites
Coenzyme A; Cytidine monophosphate; Cytidine triphosphate; Dihydroxyacetone phosphate; Glycerol 3-phosphate; Hydrogen Ion; Isododecanoyl-CoA; LysoPA(i-12:0/0:0); NAD; NADH; PG(16:0/16:0); Phosphate; Pyrophosphate; Water

## References
PMID 3027100, PMID 3755721, PMID 3015943, PMID 1721057, PMID 16682971, PMID 16141072